Cardiolipin Biosynthesis CL(10:0/17:0/i-24:0/a-25:0) (SMP0178589, PW180281)

Organism: Homo sapiens
Category: Metabolite Pathway / Metabolic

Reactions among these elements
1. Dihydroxyacetone phosphate + NADH => Glycerol 3-phosphate + NAD; enzyme: Glycerol-3-phosphate dehydrogenase [NAD(+)], cytoplasmic (GPD1)
2. Decanoyl-CoA + Glycerol 3-phosphate => Coenzyme A + LysoPA(10:0/0:0); enzyme: Glycerol-3-phosphate acyltransferase (GPAM), glycerol-3-phosphate acyltransferase
3. LysoPA(10:0/0:0) + Heptadecanoyl-CoA => Coenzyme A + PA(10:0/17:0); enzyme: 1-Acyl-sn-glycerol-3-phosphate acyltransferase epsilon

Proteins
Glycerol-3-phosphate dehydrogenase [NAD(+)], cytoplasmic (GPD1, P21695); 1-Acyl-sn-glycerol-3-phosphate acyltransferase epsilon (AGPAT5, Q9NUQ2); Phosphatidate cytidylyltransferase 2 (CDS2, O95674); CDP-diacylglycerol--glycerol-3-phosphate 3-phosphatidyltransferase, mitochondrial (PGS1, Q32NB8); Phosphatidylglycerophosphatase and protein-tyrosine phosphatase 1 (PTPMT1, Q8WUK0); Cardiolipin synthase (CRLS1, Q9UJA2); Glycerol-3-phosphate acyltransferase

Genes in the diagram
GPAM

Metabolites
CDP-DG(i-24:0/a-25:0); Coenzyme A; Cytidine monophosphate; Cytidine triphosphate; Decanoyl-CoA; Dihydroxyacetone phosphate; Glycerol 3-phosphate; Heptadecanoyl-CoA; Hydrogen Ion; LysoPA(10:0/0:0); NAD; NADH; PA(10:0/17:0); PG(16:0/16:0); Phosphate; Pyrophosphate; Water

Summary
Cardiolipin (CL) is an important component of the inner mitochondrial membrane where it constitutes about 20% of the total lipid composition. It is essential for the optimal function of numerous enzymes that are involved in mitochondrial energy metabolism (Wikipedia). Cardiolipin biosynthesis occurs mainly in the mitochondria, but there also exists an alternative synthesis route for CDP-diacylglycerol that takes place in the endoplasmic reticulum. This second route may supplement this pathway. All membrane-localized enzymes are coloured dark green in the image. First, dihydroxyacetone phosphate (or glycerone phosphate) from glycolysis is used by the cytosolic enzyme glycerol-3-phosphate dehydrogenase [NAD(+)] to synthesize sn-glycerol 3-phosphate. Second, the mitochondrial outer membrane enzyme glycerol-3-phosphate acyltransferase esterifies an acyl-group to the sn-1 position of sn-glycerol 3-phosphate to form 1-acyl-sn-glycerol 3-phosphate (lysophosphatidic acid or LPA). Third, the enzyme 1-acyl-sn-glycerol-3-phosphate acyltransferase converts LPA into phosphatidic acid (PA or 1,2-diacyl-sn-glycerol 3-phosphate) by esterifying an acyl-group to the sn-2 position of the glycerol backbone. PA is then transferred to the inner mitochondrial membrane to continue cardiolipin synthesis. Fourth, magnesium-dependent phosphatidate cytidylyltransferase catalyzes the conversion of PA into CDP-diacylglycerol. Fifth, CDP-diacylglycerol--glycerol-3-phosphate 3-phosphatidyltransferase synthesizes phosphatidylglycerophosphate (PGP). Sixth, phosphatidylglycerophosphatase and protein-tyrosine phosphatase dephosphorylates PGP to form phosphatidylglycerol (PG). Last, cardiolipin synthase catalyzes the synthesis of cardiolipin by transferring a phosphatidyl group from a second CDP-diacylglycerol to PG. It requires a divalent metal cation cofactor.

References
PMID 16678169, PMID 21173190, PMID 22409430, PMID 16460752, PMID 24549054, PMID 7772607, PMID 14702039, PMID 17974005